Steroid hormone biosynthesis in an organism or community that the file does not name
Subsystem of gel_base_model (margu2/iGEL604-GEM), a genome-scale metabolic model of an organism or community that the file does not name. It holds 10 reactions and 1 gene.

1. testosterone:NAD+ 17-oxidoreductase (R01836), EC 1.1.1.51, 1.1.1.239
   NAD+ + Testosterone <=> NADH + H+ + Androstenedione  (system)
   Genes: IB49_00335
   Note: Included by getKEGGModelForOrganism (using HMMs)

2. testosterone:NADP+ 17-oxidoreductase (R01838), EC 1.1.1.51, 1.1.1.64
   NADP+ + Testosterone <=> NADPH + H+ + Androstenedione  (system)
   Genes: IB49_00335
   Note: Included by getKEGGModelForOrganism (using HMMs)

3. Estradiol-17beta:NAD+ 17-oxidoreductase (R02352), EC 1.1.1.51, 1.1.1.62
   NAD+ + Estradiol-17beta <=> NADH + H+ + Estrone  (system)
   Genes: IB49_00335
   Note: Included by getKEGGModelForOrganism (using HMMs)

4. Estradiol-17beta:NADP+ 17-oxidoreductase (R02353), EC 1.1.1.51, 1.1.1.62
   NADP+ + Estradiol-17beta <=> NADPH + H+ + Estrone  (system)
   Genes: IB49_00335
   Note: Included by getKEGGModelForOrganism (using HMMs)

5. Androst-5-ene-3beta,17beta-diol:NAD+ oxidoreductase (R03406), EC 1.1.1.51
   NADH + H+ + Dehydroepiandrosterone => NAD+ + Androstenediol  (system)
   Genes: IB49_00335
   Note: Included by getKEGGModelForOrganism (using HMMs)

6. Androst-5-ene-3beta,17beta-diol:NADP+ oxidoreductase (R03407), EC 1.1.1.51
   NADPH + H+ + Dehydroepiandrosterone => NADP+ + Androstenediol  (system)
   Genes: IB49_00335
   Note: Included by getKEGGModelForOrganism (using HMMs)

7. Cortolone:NAD+ oxidoreductase (R04831), EC 1.1.1.53
   NADH + H+ + Tetrahydrocortisone => NAD+ + Cortolone  (system)
   Genes: IB49_00335
   Note: Included by getKEGGModelForOrganism (using HMMs)

8. Cortol:NAD+ oxidoreductase (R04834), EC 1.1.1.53
   NADH + H+ + Urocortisol => NAD+ + Cortol  (system)
   Genes: IB49_00335
   Note: Included by getKEGGModelForOrganism (using HMMs)

9. 3alpha,20alpha,21-Trihydroxy-5beta-pregnane-11-one:NAD+ oxidoreductase (R04844), EC 1.1.1.53
   NADH + H+ + 3alpha,21-Dihydroxy-5beta-pregnane-11,20-dione => NAD+ + 3alpha,20alpha,21-Trihydroxy-5beta-pregnan-11-one  (system)
   Genes: IB49_00335
   Note: Included by getKEGGModelForOrganism (using HMMs)

10. Pregnanediol:NAD+ oxidoreductase (R04847), EC 1.1.1.53
   NAD+ + Pregnanediol <=> NADH + H+ + Pregnanolone  (system)
   Genes: IB49_00335
   Note: Included by getKEGGModelForOrganism (using HMMs)